765963.4 (emmamglass/PATHGENN): Phenylalanine, tyrosine and tryptophan biosynthesis
Organism: Helicobacter pylori PeCan4
19 reactions and 22 genes.
The model file names no subsystems; reactions are grouped by the subsystem or pathway that their identifiers have in BiGG, VMH, KEGG or MetaCyc, so a group may be only a fragment of its pathway.
Gene identifiers with a prefix, such as hpc:HPPC_06135, appear to be sequence matches in KEGG and can belong to other species.

1. Shikimate 5-Dehydrogenase (rxn27110_c), EC 1.1.1.25, 1.1.1.282
   Shikimate + NADP ⇌ 3-Dehydroshikimate + NADPH + H+  (cytosol)
   Genes: hpc:HPPC_06135

2. 3-DEHYDROQUINATE-DEHYDRATASE-RXN (rxn30580_c), EC 4.2.1.10
   5-Dehydroquinate ⇌ H2O + 3-Dehydroshikimate  (cytosol)
   Genes: hpl:HPB8_1156

3. L-Arogenate hydro-lyase (decarboxylating) (rxn19253_c), EC 4.2.1.51, 4.2.1.91
   Pretyrosine + H+ → H2O + CO2 + L-Phenylalanine  (cytosol)
   Genes: lri:NCTC12151_00836 or ipo:Ilyop_1568

4. L-arogenate:2-oxoglutarate aminotransferase (rxn37694_c), EC 2.6.1.57, 2.6.1.78
   Oxaloacetate + Pretyrosine ⇌ L-Aspartate + Prephenate  (cytosol)
   Genes: mdv:C5Q96_00430

5. Prephenate Dehydrogenase (rxn33078_c), EC 1.3.1.12
   NAD + Prephenate → NADH + CO2 + p-hydroxyphenylpyruvate  (cytosol)
   Genes: hps:HPSH_07145

6. Prephenate Dehydratase (rxn33346_c), EC 4.2.1.51, 4.2.1.91
   H+ + Prephenate → H2O + CO2 + Phenylpyruvate  (cytosol)
   Genes: lri:NCTC12151_00836 or ipo:Ilyop_1568

7. Dahpsyn-Rxn.N (rxn38069_c), EC 2.5.1.54, 4.1.2.15
   H2O + Phosphoenolpyruvate + D-Erythrose4-phosphate → Phosphate + DAHP  (cytosol)
   Genes: hpc:HPPC_00675

8. 3-Dehydroquinate-Synthase-Rxn.D (rxn32559_c), EC 4.2.3.4
   DAHP → 5-Dehydroquinate + Phosphate  (cytosol)
   Genes: hpc:HPPC_01435

9. ATP:shikimate 3-phosphotransferase (rxn38710_c), EC 2.7.1.71
   ATP + Shikimate ⇌ ADP + H+ + 3-phosphoshikimate  (cytosol)
   Genes: hpc:HPPC_00800

10. 3-Phosphoshikimate 1-Carboxyvinyltransferase (rxn33166_c), EC 2.5.1.19
   3-phosphoshikimate + Phosphoenolpyruvate → 5-O--1-Carboxyvinyl-3-phosphoshikimate + Phosphate  (cytosol)
   Genes: rar:RIA_1481 or hpc:HPPC_05100

11. Chorismate Synthase (rxn32460_c), EC 4.2.3.5
   5-O--1-Carboxyvinyl-3-phosphoshikimate → Phosphate + Chorismate  (cytosol)
   Genes: hpc:HPPC_03470

12. ANS (rxn38043_c), EC 4.1.3.27
   Chorismate + L-Glutamine → Pyruvate + L-Glutamate + H+ + Anthranilate  (cytosol)
   Genes: hpc:HPPC_06300 or hps:HPSH_06640 or hpyg:HPOKI673_06450

13. ANPRT (rxn38274_c), EC 2.4.2.18
   Anthranilate + PRPP → N-5-phosphoribosyl-anthranilate + PPi + H+  (cytosol)
   Genes: daa:AKL17_1428 or hpc:HPPC_06295

14. Pra Isomerase (rxn28082_c), EC 5.3.1.24
   N-5-phosphoribosyl-anthranilate ⇌ 1-(2-carboxyphenylamino)-1-deoxyribulose 5-phosphate  (cytosol)
   Genes: hpc:HPPC_06290

15. 1-(2-Carboxyphenylamino)-1-deoxy-D-ribulose-5-phosphate (rxn33706_c), EC 4.1.1.48
   1-(2-carboxyphenylamino)-1-deoxyribulose 5-phosphate + H+ → H2O + CO2 + Indoleglycerol phosphate  (cytosol)
   Genes: hpc:HPPC_06290 or hpc:HPPC_01400

16. (1S,2R)-1-C-(Indol-3-Yl)Glycerol 3-Phosphate D-Glyceraldehyde-3-Phosphate-Lyase (rxn33281_c), EC 4.1.2.8, 4.2.1.20
   Indoleglycerol phosphate ⇌ indol + Glyceraldehyde3-phosphate  (cytosol)
   Genes: hpc:HPPC_06285 or hpc:HPPC_06280

17. L-Serine hydro-lyase (adding indoleglycerol-phosphate) (rxn30979_c), EC 4.2.1.122, 4.2.1.20
   L-Serine + indol → L-Tryptophan + H2O  (cytosol)
   Genes: hpc:HPPC_06285 or hpc:HPPC_06280

18. Chorismate Pyruvate-Lyase (Amino-Accepting; Anthranilate-Forming) (rxn32242_c), EC 4.1.3.27
   NH3 + Chorismate → H2O + Pyruvate + H+ + Anthranilate  (cytosol)
   Genes: hpc:HPPC_06300 or hps:HPSH_06640 or hpyg:HPOKI673_06450

19. Chorismate Mutase (rxn33299_c), EC 5.4.99.5
   Chorismate → Prephenate  (cytosol)
   Genes: hpb:HELPY_0297

Genes: hps:HPSH_07145, hpc:HPPC_06135, hpc:HPPC_01435, hpc:HPPC_06285, hpc:HPPC_06280, daa:AKL17_1428, hpc:HPPC_06295, lri:NCTC12151_00836, ipo:Ilyop_1568, rar:RIA_1481, hpc:HPPC_05100, hpc:HPPC_06300, hps:HPSH_06640, hpyg:HPOKI673_06450, mdv:C5Q96_00430, hpc:HPPC_03470, hpc:HPPC_00675, hpl:HPB8_1156, hpc:HPPC_06290, hpc:HPPC_01400, hpc:HPPC_00800, hpb:HELPY_0297